AGORA2 Pseudomonas fragi A22: Reactions with no subsystem
Organism: Pseudomonas fragi A22
1 reaction.

- 0.0030965 10-Formyltetrahydrofolate + 0.0030965 2-Demethylmenaquinone 8 + 0.0030965 5-Methyltetrahydrofolate + 0.0030965 acyl carrier protein + 0.025011 Peptidoglycan polymer (n subunits) + 0.0030965 Adenosylcobalamin + 0.42793 L-alanine + 0.0030965 S-Adenosyl-L-methionine + 0.2467 L-arginine + 0.20083 L-asparagine + 0.20083 L-aspartate + 40.1102 ATP + 0.0030965 calcium(2+) + 0.0030965 Chloride + 0.010648 cardiolipin (tetraoctadecanoyl, n-C18:0) + 0.010648 cardiolipin (14-methyl-hexadecanoyl, anteiso-C17) + 0.010648 cardiolipin (15-methyl-hexadecanoyl, iso-C17) + 0.0030965 CoA + 0.0030965 Co2+ + 0.025011 core oligosaccharide lipid A + 0.084104 CTP + 0.0030965 Cu2+ + 0.076147 L-cysteine + 0.013232 dATP + 0.018807 dCTP + 0.018807 dGTP + DNA replication + 0.02504 dTDP-L-rhamnose + 0.013232 dTTP + 0.0030965 FAD + 0.0030965 Fe2+ + 0.0030965 Fe3+ + 0.21909 L-glutamine + 0.21909 L-glutamate + 0.50987 Glycine + 0.0030965 Reduced glutathione + 0.13541 GTP + 35.5403 H2O + 0.079264 L-histidine + 0.2418 L-isoleucine + 0.0030965 potassium + 0.02504 KDO(2)-lipid IV(A) with laurate + 0.37539 L-leucine + 0.28544 L-lysine + 0.1278 L-methionine + 0.0030965 magnesium + 0.0030965 Mn2+ + 0.0030965 Menaquinone 8 + 0.0030965 NAD+ + 0.0030965 NADP+ + 0.010648 phosphatidylethanolamine (dioctadecanoyl, n-C18:0) + 0.010648 Phosphatidylethanolamine (14-methyl-hexadecanoyl, anteiso-C17) + 0.010648 Phosphatidylethanolamine (15-methyl-hexadecanoyl, iso-C17) + 0.010648 Phosphatidylglycerol (dioctadecanoyl, n-C18:0) + 0.010648 Phosphatidylglycerol (14-methyl-hexadecanoyl, anteiso-C17) + 0.010648 Phosphatidylglycerol (15-methyl-hexadecanoyl, iso-C17) + 0.15452 L-phenylalanine + 0.0030965 Protoheme + 0.18435 L-proline + Protein biosynthesis + 0.0030965 Putrescine + 0.0030965 Pyridoxal 5-phosphate + 0.0030965 Ubiquinone-8 + 0.0030965 Riboflavin + RNA transcription + 0.17946 L-serine + 0.0030965 Siroheme + 0.0030965 sulfate + 0.0030965 Spermidine + 0.0030965 5,6,7,8-Tetrahydrofolate + 0.0030965 Thiamine diphosphate + 0.21107 L-threonine + 0.047202 L-tryptophan + 0.12068 L-tyrosine + 0.025011 Undecaprenyl diphosphate + 0.090832 UTP + 0.35223 L-valine + 0.0030965 Zinc => 0.025011 Peptidoglycan polymer (n-1 subunits) + 40 ADP + 0.0030965 apoprotein + Produced biomass + 0.0030965 Cobinamide + 0.0030965 5,6-Dimethylbenzimidazole + 40 H+ + 39.9969 phosphate + 0.48459 Diphosphate in the cytoplasm. bio1, no gene assigned.